. (ModelSEED/MicrobiomeNotebooks): Phenylalanine metabolism
Organism: Parabacteroides sp. D13
4 reactions and 10 genes.
The model file names no subsystems; reactions are grouped by the subsystem or pathway that their identifiers have in BiGG, VMH, KEGG or MetaCyc, so a group may be only a fragment of its pathway.

- H2O + H+ + 2-Phenylacetamide ⇌ NH3 + PACT in the cytosol. 2-phenylacetamide amidohydrolase (EC 3.5.1.4), encoded by LOJHAC_02095.
- NAD + CoA + Acetaldehyde ⇌ NADH + Acetyl-CoA + H+ in the cytosol. acetaldehyde:NAD+ oxidoreductase (CoA-acetylating) (EC 1.2.1.10), encoded by LOJHAC_04980 or LOJHAC_13925.
- 2-Oxoglutarate + L-Phenylalanine ⇌ L-Glutamate + Phenylpyruvate in the cytosol. L-Phenylalanine:2-oxoglutarate aminotransferase (EC 2.6.1.1, 2.6.1.5, 2.6.1.57), encoded by LOJHAC_01740 or LOJHAC_08460 or LOJHAC_08750 or LOJHAC_13165 or LOJHAC_21005 or LOJHAC_08460 or LOJHAC_03585.
- O2 + Phenylpyruvate → CO2 + 2-Hydroxyphenylacetate in the cytosol. Phenylpyruvate:oxygen oxidoreductase (hydroxylating,decarboxylating) (EC 1.13.11.27), encoded by LOJHAC_16705.